One subsystem of AGORA2 Escherichia coli KTE94, a genome-scale metabolic model of Escherichia coli KTE94, version 2.01: 4 reactions and 4 genes.

- H2O + NAD+ + Ammonium ⇌ 2 H+ + Hydroxylamine + NADH in the cytosol. NADH:hydroxylamine oxidoreductase, encoded by WP_000458817.1 or WGW_RS18750.
- NADH + 2 Nitric oxide + 2 O2 → H+ + NAD+ + 2 Nitrate in the cytosol. nitric oxide dioxygenase (EC 1.14.12.17), encoded by 1169368.3.2821_88.peg.
- NADPH + 2 Nitric oxide + 2 O2 → H+ + NADP+ + 2 Nitrate in the cytosol. nitric oxide dioxygenase (EC 1.14.12.17), encoded by 1169368.3.2821_88.peg.
- H2O + 2 H+ + (-)-Ureidoglycolate → CO2 + glyoxylate + 2 Ammonium in the cytosol. Ureidoglycolate hydrolase (EC 3.5.3.19), encoded by WGW_RS20695.

Subsystem: Nitrogen metabolism